# De Novo Triacylglycerol Biosynthesis TG(a-25:0/22:0/16:0) (SMP0039059, PW039963)

Organism: Homo sapiens
Category: Metabolite Pathway / Metabolic

## Steps
1. NADH + Dihydroxyacetone phosphate + Hydrogen Ion => NAD + Glycerol 3-phosphate; catalysed by Glycerol-3-phosphate dehydrogenase [NAD(+)], cytoplasmic (GPD1)
2. Anteisopentacosanoyl-CoA + Glycerol 3-phosphate => Coenzyme A + LPA(a-25:0/0:0); catalysed by Glycerol-3-phosphate acyltransferase 1, mitochondrial (GPAM)
3. LPA(a-25:0/0:0) + Docosanoyl-CoA => Coenzyme A + PA(a-25:0/22:0); catalysed by 1-acyl-sn-glycerol-3-phosphate acyltransferase alpha (AGPAT1)
4. Water + PA(a-25:0/22:0) => Phosphate + DG(a-25:0/22:0/0:0); catalysed by Phosphatidate phosphatase LPIN1 (LPIN1)
5. Palmityl-CoA + DG(a-25:0/22:0/0:0) => Coenzyme A + TG(a-25:0/22:0/16:0); catalysed by Diacylglycerol O-acyltransferase 1 (DGAT1)

## Linked pathways
Glycolysis via Dihydroxyacetone phosphate

## Proteins
Glycerol-3-phosphate acyltransferase 1, mitochondrial (GPAM, Q9HCL2); Glycerol-3-phosphate dehydrogenase [NAD(+)], cytoplasmic (GPD1, P21695); 1-acyl-sn-glycerol-3-phosphate acyltransferase alpha (AGPAT1, Q99943); Diacylglycerol O-acyltransferase 1 (DGAT1, O75907); Phosphatidate phosphatase LPIN1 (LPIN1, Q14693)

## Metabolites
Anteisopentacosanoyl-CoA; Coenzyme A; DG(a-25:0/22:0/0:0); Dihydroxyacetone phosphate; Docosanoyl-CoA; Glycerol 3-phosphate; Hydrogen Ion; LPA(a-25:0/0:0); NAD; NADH; PA(a-25:0/22:0); Palmityl-CoA; Phosphate; TG(a-25:0/22:0/16:0); Water

## Summary
A triglyceride (TG, triacylglycerol, TAG, or triacylglyceride) is an ester derived from glycerol and three fatty acids. Triglycerides are the main constituents of body fat in humans and other animals, as well as vegetable fat. They are also present in the blood to enable the bidirectional transference of adipose fat and blood glucose from the liver, and are a major component of human skin oils. (Wikipedia) De novo biosynthesis of triglycerides is also known as the phosphatidic acid pathway, and it is mainly associated with the liver and adipose tissue. All membrane-localized enzymes are coloured dark green in the image. First, dihydroxyacetone phosphate (or glycerone phosphate) from glycolysis is used by the cytosolic enzyme glycerol-3-phosphate dehydrogenase [NAD(+)] to synthesize sn-glycerol 3-phosphate. Second, the mitochondrial outer membrane enzyme glycerol-3-phosphate acyltransferase esterifies an acyl-group to the sn-1 position of sn-glycerol 3-phosphate to form 1-acyl-sn-glycerol 3-phosphate (lysophosphatidic acid or LPA). The next three steps are localized to the endoplasmic reticulum membrane. The enzyme 1-acyl-sn-glycerol-3-phosphate acyltransferase converts LPA into phosphatidic acid (1,2-diacyl-sn-glycerol 3-phosphate) by esterifying an acyl-group to the sn-2 position of the glycerol backbone. Next, magnesium-dependent phosphatidate phosphatase catalyzes the conversion of phosphatidic acid into diacylglycerol. Last, the enzyme diacylglycerol O-acyltransferase synthesizes triacylglycerol from diacylglycerol and a fatty acyl-CoA.

## References
PMID 18238778, PMID 21873652, PMID 16214399, PMID 8944226, PMID 24549054, PMID 7772607, PMID 14702039, PMID 17974005